# Cardiolipin Biosynthesis CL(18:0/20:2(11Z,14Z)/22:5(4Z,7Z,10Z,13Z,16Z)/16:1(9Z)) (SMP0651044)

Organism: Rattus norvegicus
Category: Metabolite Pathway / Metabolic
Propagated by homology from SMP0213137

## Summary
Cardiolipin (CL) is an important component of the inner mitochondrial membrane where it constitutes about 20% of the total lipid composition. It is essential for the optimal function of numerous enzymes that are involved in mitochondrial energy metabolism (Wikipedia). Cardiolipin biosynthesis occurs mainly in the mitochondria, but there also exists an alternative synthesis route for CDP-diacylglycerol that takes place in the endoplasmic reticulum. This second route may supplement this pathway. All membrane-localized enzymes are coloured dark green in the image. First, dihydroxyacetone phosphate (or glycerone phosphate) from glycolysis is used by the cytosolic enzyme glycerol-3-phosphate dehydrogenase [NAD(+)] to synthesize sn-glycerol 3-phosphate. Second, the mitochondrial outer membrane enzyme glycerol-3-phosphate acyltransferase esterifies an acyl-group to the sn-1 position of sn-glycerol 3-phosphate to form 1-acyl-sn-glycerol 3-phosphate (lysophosphatidic acid or LPA). Third, the enzyme 1-acyl-sn-glycerol-3-phosphate acyltransferase converts LPA into phosphatidic acid (PA or 1,2-diacyl-sn-glycerol 3-phosphate) by esterifying an acyl-group to the sn-2 position of the glycerol backbone. PA is then transferred to the inner mitochondrial membrane to continue cardiolipin synthesis. Fourth, magnesium-dependent phosphatidate cytidylyltransferase catalyzes the conversion of PA into CDP-diacylglycerol. Fifth, CDP-diacylglycerol--glycerol-3-phosphate 3-phosphatidyltransferase synthesizes phosphatidylglycerophosphate (PGP). Sixth, phosphatidylglycerophosphatase and protein-tyrosine phosphatase dephosphorylates PGP to form phosphatidylglycerol (PG). Last, cardiolipin synthase catalyzes the synthesis of cardiolipin by transferring a phosphatidyl group from a second CDP-diacylglycerol to PG. It requires a divalent metal cation cofactor.

## References
PMID 15057822, PMID 22673903, PMID 15489334, PMID 15632090